One subsystem of Arabidopsis (sysbiolux/ISB705MetabolicNetworkModeling), a genome-scale metabolic model of Arabidopsis thaliana: 3 reactions and 1 gene.
The model file names no subsystems; reactions are grouped by the subsystem or pathway that their identifiers have in BiGG, VMH, KEGG or MetaCyc, so a group may be only a fragment of its pathway.

- H+ + L-Cysteate => CO2 + Taurine in the cytoplasm. 3-Sulfo-L-alanine carboxy-lyase (taurine-forming), no gene assigned.
- Taurine + (5-L-Glutamyl)-peptide => Peptide + 5-L-Glutamyl-taurine in the cytoplasm. (5-L-glutamyl)-peptide:taurine 5-glutamyltransferase, encoded by GGT1.
- H+ + 3-Sulfino-L-alanine => CO2 + Hypotaurine in the cytoplasm. 3-Sulfino-L-alanine carboxy-lyase, no gene assigned.

Subsystem: Taurine and hypotaurine metabolism